Peroxisome in an organism or community that the file does not name
Subsystem of matlab (LabFisUFV/lista-GEM), a genome-scale metabolic model of an organism or community that the file does not name. It holds 52 reactions and 18 genes.
The model file names no subsystems; reactions are grouped by the subsystem or pathway that their identifiers have in BiGG, VMH, KEGG or MetaCyc, so a group may be only a fragment of its pathway.

1. acetyl-CoA C-acyltransferase (palmitoyl-CoA) (r_0100), EC 2.3.1.16
   3-oxooctadecanoyl-CoA + CoA → acetyl-CoA + palmitoyl-CoA  (peroxisome)
   Genes: ODQ76795.1 or ODQ70042.1 or ODQ74452.1 or ODQ76795.1 or ODQ70042.1 or ODQ73140.1 or ODQ74452.1 or ODQ76795.1
   Note: Included by getModelFromHomology

2. carnitine O-acetyltransferase (r_0253), EC 2.3.1.7
   (R)-carnitine + acetyl-CoA → CoA + O-acetylcarnitine  (peroxisome)
   Genes: ODQ76496.1
   Note: Included by getModelFromHomology

3. acyl-CoA oxidase (hexadecanoyl-CoA) (r_0123), EC 1.3.3.6
   oxygen + palmitoyl-CoA → hexadec-2-enoyl-CoA + hydrogen peroxide  (peroxisome)
   Genes: ODQ73567.1
   Note: Included by getModelFromHomology

4. acetyl-CoA C-acyltransferase (tetracosanoyl-CoA) (r_0101), EC 2.3.1.16
   3-oxohexacosanoyl-CoA + CoA → acetyl-CoA + tetracosanoyl-CoA  (peroxisome)
   Genes: ODQ76795.1 or ODQ70042.1 or ODQ74452.1 or ODQ76795.1 or ODQ70042.1 or ODQ73140.1 or ODQ74452.1 or ODQ76795.1
   Note: Included by getModelFromHomology

5. acyl-CoA oxidase (tetracosanoyl-CoA) (r_2241), EC 1.3.3.6
   oxygen + tetracosanoyl-CoA → hydrogen peroxide + trans-tetracos-2-enoyl-CoA  (peroxisome)
   Genes: ODQ73567.1
   Note: Included by getModelFromHomology

6. acetyl-CoA C-acyltransferase (myristoyl-CoA) (r_0102), EC 2.3.1.16
   3-oxopalmitoyl-CoA + CoA → acetyl-CoA + myristoyl-CoA  (peroxisome)
   Genes: ODQ76795.1 or ODQ70042.1 or ODQ74452.1 or ODQ76795.1 or ODQ70042.1 or ODQ73140.1 or ODQ74452.1 or ODQ76795.1
   Note: Included by getModelFromHomology

7. acyl-CoA oxidase (tetradecanoyl-CoA) (r_0125), EC 1.3.3.6
   myristoyl-CoA + oxygen → hydrogen peroxide + trans-tetradec-2-enoyl-CoA  (peroxisome)
   Genes: ODQ73567.1
   Note: Included by getModelFromHomology

8. acetyl-CoA C-acyltransferase (lauroyl-CoA) (r_0105), EC 2.3.1.16
   3-oxotetradecanoyl-CoA + CoA → acetyl-CoA + lauroyl-CoA  (peroxisome)
   Genes: ODQ76795.1 or ODQ70042.1 or ODQ74452.1 or ODQ76795.1 or ODQ70042.1 or ODQ73140.1 or ODQ74452.1 or ODQ76795.1
   Note: Included by getModelFromHomology

9. acyl-CoA oxidase (dodecanoyl-CoA) (r_0121), EC 1.3.3.6
   lauroyl-CoA + oxygen → hydrogen peroxide + trans-dodec-2-enoyl-CoA  (peroxisome)
   Genes: ODQ73567.1
   Note: Included by getModelFromHomology

10. acetyl-CoA C-acyltransferase (octanoyl-CoA) (r_0106), EC 2.3.1.16
   3-oxodecanoyl-CoA + CoA → acetyl-CoA + octanoyl-CoA  (peroxisome)
   Genes: ODQ76795.1 or ODQ70042.1 or ODQ74452.1 or ODQ76795.1 or ODQ70042.1 or ODQ73140.1 or ODQ74452.1 or ODQ76795.1
   Note: Included by getModelFromHomology

11. acyl-CoA oxidase (octanoyl-CoA) (r_2238), EC 1.3.3.6
   octanoyl-CoA + oxygen → hydrogen peroxide + trans-oct-2-enoyl-CoA  (peroxisome)
   Genes: ODQ73567.1
   Note: Included by getModelFromHomology

12. acetyl-CoA C-acyltransferase (decanoyl-CoA) (r_0107), EC 2.3.1.16
   3-oxolauroyl-CoA + CoA → acetyl-CoA + decanoyl-CoA  (peroxisome)
   Genes: ODQ76795.1 or ODQ70042.1 or ODQ74452.1 or ODQ76795.1 or ODQ70042.1 or ODQ73140.1 or ODQ74452.1 or ODQ76795.1
   Note: Included by getModelFromHomology

13. acyl-CoA oxidase (decanoyl-CoA) (r_0120), EC 1.3.3.6
   decanoyl-CoA + oxygen → hydrogen peroxide + trans-dec-2-enoyl-CoA  (peroxisome)
   Genes: ODQ73567.1
   Note: Included by getModelFromHomology

14. acyl-CoA oxidase (hexacosanoyl-CoA) (r_0122), EC 1.3.3.6
   hexacosanoyl-CoA + oxygen → hydrogen peroxide + trans-hexacos-2-enoyl-CoA  (peroxisome)
   Genes: ODQ73567.1
   Note: Included by getModelFromHomology

15. alanine glyoxylate aminotransferase (r_0156), EC 2.6.1.44
   glyoxylate + L-alanine → L-glycine + pyruvate  (cytoplasm)
   Genes: ODQ70843.1
   Note: Included by getModelFromHomology

16. carnitine O-acetyltransferase (r_0252), EC 2.3.1.7
   (R)-carnitine + acetyl-CoA → CoA + O-acetylcarnitine  (cytoplasm)
   Genes: ODQ72430.1
   Note: Included by getModelFromHomology

17. carnitine O-acetyltransferase (r_0254), EC 2.3.1.7
   CoA + O-acetylcarnitine → (R)-carnitine + acetyl-CoA  (mitochondrion)
   Genes: ODQ76496.1
   Note: Included by getModelFromHomology

18. catalase (r_0255), EC 1.11.1.6
   2 hydrogen peroxide → 2 H2O + oxygen  (cytoplasm)
   Genes: ODQ71374.1 or ODQ72377.1 or ODQ73170.1
   Note: Included by getModelFromHomology

19. catalase (r_0256), EC 1.11.1.6
   2 hydrogen peroxide → 2 H2O + oxygen  (peroxisome)
   Genes: ODQ71374.1 or ODQ72377.1 or ODQ73170.1 or ODQ73170.1
   Note: Included by getModelFromHomology

20. isocitrate dehydrogenase (NADP) (r_0659), EC 1.1.1.42
   isocitrate + NADP(+) → 2-oxoglutarate + CO2 + NADPH  (cytoplasm)
   Genes: ODQ71238.1
   Note: Included by getModelFromHomology

21. mevalonate kinase (atp) (r_0735), EC 2.7.1.36
   (R)-mevalonate + ATP → (R)-5-phosphomevalonic acid + ADP + H+  (cytoplasm)
   Genes: ODQ69215.1 or ODQ70612.1 or ODQ72613.1
   Note: Included by getModelFromHomology

22. mevalonate kinase (ctp) (r_0736), EC 2.7.1.36
   (R)-mevalonate + CTP → (R)-5-phosphomevalonic acid + CDP + H+  (cytoplasm)
   Genes: ODQ69215.1 or ODQ70612.1 or ODQ72613.1
   Note: Included by getModelFromHomology

23. mevalonate kinase (gtp) (r_0737), EC 2.7.1.36
   (R)-mevalonate + GTP → (R)-5-phosphomevalonic acid + GDP + H+  (cytoplasm)
   Genes: ODQ69215.1 or ODQ70612.1 or ODQ72613.1
   Note: Included by getModelFromHomology

24. mevalonate kinase (UTP) (r_0738), EC 2.7.1.36
   (R)-mevalonate + UTP → (R)-5-phosphomevalonic acid + H+ + UDP  (cytoplasm)
   Genes: ODQ69215.1 or ODQ70612.1 or ODQ72613.1
   Note: Included by getModelFromHomology

25. NAD diphosphatase (r_0764), EC 3.6.1.22
   H2O + NAD → AMP + 2 H+ + NMN  (peroxisome)
   Genes: ODQ76182.1
   Note: Included by getModelFromHomology

26. isocitrate dehydrogenase (r_2131), EC 1.1.1.42
   isocitrate + NADP(+) → 2-oxoglutarate + CO2 + NADPH  (mitochondrion)
   Genes: ODQ71238.1
   Note: Included by getModelFromHomology

27. acyl-CoA oxidase (palmitoleoyl-CoA) (r_2242), EC 1.3.3.6
   oxygen + palmitoleoyl-CoA(4-) → hydrogen peroxide + trans-2,cis-9-hexadecadienoyl-CoA  (peroxisome)
   Genes: ODQ73567.1
   Note: Included by getModelFromHomology

28. acyl-CoA oxidase (oleoyl-CoA) (r_2245), EC 1.3.3.6
   oleoyl-CoA + oxygen → hydrogen peroxide + trans-2,cis-9-octadecadienoyl-CoA  (peroxisome)
   Genes: ODQ73567.1
   Note: Included by getModelFromHomology

29. acetyl-CoA C-acyltransferase (acetyl-CoA) (r_2283), EC 2.3.1.16
   CoA + acetoacetyl-CoA → 2 acetyl-CoA  (peroxisome)
   Genes: ODQ76795.1 or ODQ70042.1 or ODQ74452.1 or ODQ76795.1 or ODQ70042.1 or ODQ73140.1 or ODQ74452.1 or ODQ76795.1
   Note: Included by getModelFromHomology

30. acetyl-CoA C-acyltransferase (butanoyl-CoA) (r_2284), EC 2.3.1.16
   CoA + 3-oxohexanoyl-CoA → acetyl-CoA + butanoyl-CoA  (peroxisome)
   Genes: ODQ76795.1 or ODQ70042.1 or ODQ74452.1 or ODQ76795.1 or ODQ70042.1 or ODQ73140.1 or ODQ74452.1 or ODQ76795.1
   Note: Included by getModelFromHomology

31. acyl-CoA oxidase (butanoyl-CoA) (r_2236), EC 1.3.3.6
   oxygen + butanoyl-CoA → hydrogen peroxide + but-2-enoyl-CoA  (peroxisome)
   Genes: ODQ73567.1
   Note: Included by getModelFromHomology

32. acetyl-CoA C-acyltransferase (hexanoyl-CoA) (r_2285), EC 2.3.1.16
   CoA + 3-oxooctanoyl-CoA → acetyl-CoA + hexanoyl-CoA  (peroxisome)
   Genes: ODQ76795.1 or ODQ70042.1 or ODQ74452.1 or ODQ76795.1 or ODQ70042.1 or ODQ73140.1 or ODQ74452.1 or ODQ76795.1
   Note: Included by getModelFromHomology

33. acyl-CoA oxidase (hexanoyl-CoA) (r_2237), EC 1.3.3.6
   oxygen + hexanoyl-CoA → hydrogen peroxide + trans-hex-2-enoyl-CoA  (peroxisome)
   Genes: ODQ73567.1
   Note: Included by getModelFromHomology

34. acetyl-CoA C-acyltransferase (stearoyl-CoA) (r_2286), EC 2.3.1.16
   CoA + 3-oxoicosanoyl-CoA → acetyl-CoA + stearoyl-CoA  (peroxisome)
   Genes: ODQ76795.1 or ODQ70042.1 or ODQ74452.1 or ODQ76795.1 or ODQ70042.1 or ODQ73140.1 or ODQ74452.1 or ODQ76795.1
   Note: Included by getModelFromHomology

35. acyl-CoA oxidase (octadecanoyl-CoA) (r_0124), EC 1.3.3.6
   oxygen + stearoyl-CoA → hydrogen peroxide + trans-octadec-2-enoyl-CoA  (peroxisome)
   Genes: ODQ73567.1
   Note: Included by getModelFromHomology

36. acetyl-CoA C-acyltransferase (icosanoyl-CoA) (r_2287), EC 2.3.1.16
   CoA + 3-oxodocosanoyl-CoA → acetyl-CoA + icosanoyl-CoA  (peroxisome)
   Genes: ODQ76795.1 or ODQ70042.1 or ODQ74452.1 or ODQ76795.1 or ODQ70042.1 or ODQ73140.1 or ODQ74452.1 or ODQ76795.1
   Note: Included by getModelFromHomology

37. acyl-CoA oxidase (icosanoyl-CoA) (r_2239), EC 1.3.3.6
   oxygen + icosanoyl-CoA → hydrogen peroxide + trans-icos-2-enoyl-CoA  (peroxisome)
   Genes: ODQ73567.1
   Note: Included by getModelFromHomology

38. acetyl-CoA C-acyltransferase (docosanoyl-CoA) (r_2288), EC 2.3.1.16
   CoA + 3-oxotetracosanoyl-CoA → acetyl-CoA + docosanoyl-CoA  (peroxisome)
   Genes: ODQ76795.1 or ODQ70042.1 or ODQ74452.1 or ODQ76795.1 or ODQ70042.1 or ODQ73140.1 or ODQ74452.1 or ODQ76795.1
   Note: Included by getModelFromHomology

39. acyl-CoA oxidase (docosanoyl-CoA) (r_2240), EC 1.3.3.6
   oxygen + docosanoyl-CoA → hydrogen peroxide + trans-docos-2-enoyl-CoA  (peroxisome)
   Genes: ODQ73567.1
   Note: Included by getModelFromHomology

40. acetyl-CoA C-acyltransferase (cis-tetradec-7-enoyl-CoA) (r_2289), EC 2.3.1.16
   CoA + 3-oxo-cis-hexadec-9-enoyl-CoA → acetyl-CoA + cis-tetradec-7-enoyl-CoA  (peroxisome)
   Genes: ODQ76795.1 or ODQ70042.1 or ODQ74452.1 or ODQ76795.1 or ODQ70042.1 or ODQ73140.1 or ODQ74452.1 or ODQ76795.1
   Note: Included by getModelFromHomology

41. acyl-CoA oxidase (cis-tetradec-7-enoyl-CoA) (r_2243), EC 1.3.3.6
   oxygen + cis-tetradec-7-enoyl-CoA → hydrogen peroxide + trans-2,cis-7-tetradecadienoyl-CoA  (peroxisome)
   Genes: ODQ73567.1
   Note: Included by getModelFromHomology

42. acetyl-CoA C-acyltransferase (cis-dodec-5-enoyl-CoA) (r_2290), EC 2.3.1.16
   CoA + 3-oxo-cis-tetradec-7-enoyl-CoA → acetyl-CoA + cis-dodec-5-enoyl-CoA  (peroxisome)
   Genes: ODQ76795.1 or ODQ70042.1 or ODQ74452.1 or ODQ76795.1 or ODQ70042.1 or ODQ73140.1 or ODQ74452.1 or ODQ76795.1
   Note: Included by getModelFromHomology

43. acyl-CoA oxidase (cis-dodec-5-enoyl-CoA) (r_2244), EC 1.3.3.6
   oxygen + cis-dodec-5-enoyl-CoA → hydrogen peroxide + trans-2,cis-5-dodecadienoyl-CoA  (peroxisome)
   Genes: ODQ73567.1
   Note: Included by getModelFromHomology

44. acetyl-CoA C-acyltransferase (cis-dec-3-enoyl-CoA) (r_2291), EC 2.3.1.16
   CoA + 3-oxo-cis-dodec-5-enoyl-CoA → acetyl-CoA + cis-dec-3-enoyl-CoA  (peroxisome)
   Genes: ODQ76795.1 or ODQ70042.1 or ODQ74452.1 or ODQ76795.1 or ODQ70042.1 or ODQ73140.1 or ODQ74452.1 or ODQ76795.1
   Note: Included by getModelFromHomology

45. acetyl-CoA C-acyltransferase (cis-hexadec-7-enoyl-CoA) (r_2292), EC 2.3.1.16
   CoA + 3-oxo-cis-octadec-9-enoyl-CoA → acetyl-CoA + cis-hexadec-7-enoyl-CoA  (peroxisome)
   Genes: ODQ76795.1 or ODQ70042.1 or ODQ74452.1 or ODQ76795.1 or ODQ70042.1 or ODQ73140.1 or ODQ74452.1 or ODQ76795.1
   Note: Included by getModelFromHomology

46. acyl-CoA oxidase (cis-hexadec-7-enoyl-CoA) (r_2246), EC 1.3.3.6
   oxygen + cis-hexadec-7-enoyl-CoA → hydrogen peroxide + trans-2,cis-7-hexadecadienoyl-CoA  (peroxisome)
   Genes: ODQ73567.1
   Note: Included by getModelFromHomology

47. acetyl-CoA C-acyltransferase (cis-tetradec-5-enoyl-CoA) (r_2293), EC 2.3.1.16
   CoA + 3-oxo-cis-hexadec-7-enoyl-CoA → acetyl-CoA + cis-tetradec-5-enoyl-CoA  (peroxisome)
   Genes: ODQ76795.1 or ODQ70042.1 or ODQ74452.1 or ODQ76795.1 or ODQ70042.1 or ODQ73140.1 or ODQ74452.1 or ODQ76795.1
   Note: Included by getModelFromHomology

48. acyl-CoA oxidase (cis-tetradec-5-enoyl-CoA) (r_2247), EC 1.3.3.6
   oxygen + cis-tetradec-5-enoyl-CoA → hydrogen peroxide + trans-2,cis-5-tetradecadienoyl-CoA  (peroxisome)
   Genes: ODQ73567.1
   Note: Included by getModelFromHomology

49. acetyl-CoA C-acyltransferase (cis-dodec-3-enoyl-CoA) (r_2294), EC 2.3.1.16
   CoA + 3-oxo-cis-tetradec-5-enoyl-CoA → acetyl-CoA + cis-dodec-3-enoyl-CoA  (peroxisome)
   Genes: ODQ76795.1 or ODQ70042.1 or ODQ74452.1 or ODQ76795.1 or ODQ70042.1 or ODQ73140.1 or ODQ74452.1 or ODQ76795.1
   Note: Included by getModelFromHomology

50. 2,4-dienoyl-CoA reductase (trans-2,trans-4-dodecadienoyl-CoA) (r_2303), EC 1.3.1.34
   H+ + NADPH + trans-2,trans-4-dodecadienoyl-CoA → NADP(+) + trans-dodec-3-enoyl-CoA  (peroxisome)
   Genes: ODQ70863.1 or ODQ72610.1
   Note: Included by getModelFromHomology

51. isocitrate dehydrogenase (NADP+), peroxisomal (r_0661), EC 1.1.1.42
   isocitrate + NADP(+) → 2-oxoglutarate + CO2 + NADPH  (peroxisome)
   Genes: ODQ71238.1
   Note: Included by getModelFromHomology

52. 2,4-dienoyl-CoA reductase (trans-2,trans-4-tetradecadienoyl-CoA) (r_2304), EC 1.3.1.34
   H+ + NADPH + trans-2,trans-4-tetradecadienoyl-CoA → NADP(+) + trans-tetradec-3-enoyl-CoA  (peroxisome)
   Genes: ODQ70863.1 or ODQ72610.1
   Note: Included by getModelFromHomology